Butanoate metabolism in Enterococcus durans
Subsystem of 53345.74 (emmamglass/Bacterial_Pathogens_GENRE_Database), a genome-scale metabolic model of Enterococcus durans. It holds 3 reactions and 4 genes.
The model file names no subsystems; reactions are grouped by the subsystem or pathway that their identifiers have in BiGG, VMH, KEGG or MetaCyc, so a group may be only a fragment of its pathway.
The model names genes by KEGG entries, such as edu:LIU_00250. These are probably homologs, not this organism's own genes.

- Butanal + NAD + CoA <=> Butyryl-CoA + NADH + H+ in the cytosol. butanal dehydrogenase (EC 1.2.1.10, 1.2.1.57, 1.2.1.87), encoded by edu:LIU_00250 or npu:Npun_F2137.
- Phosphate + Butyryl-CoA <=> Butanoylphosphate + CoA in the cytosol. Butanoyl-Coa:Phosphate Butanoyltransferase (EC 2.3.1.19), encoded by ddf:DEFDS_1240.
- H+ + (2S)-2-hydroxy-2-methyl-3-oxobutanoate => (-)-acetoin + CO2 in the cytosol. (S)-2-Hydroxy-2-Methyl-3-Oxobutanoate Carboxy-Lyase (EC 4.1.1.5), encoded by eft:M395_05050.

Genes: edu:LIU_00250, npu:Npun_F2137, ddf:DEFDS_1240, eft:M395_05050